342451.11 (emmamglass/PATHGENN): Fluorobenzoate degradation
Organism: Staphylococcus saprophyticus subsp. saprophyticus ATCC 15305 = NCTC 7292
7 reactions and 2 genes.
The model file names no subsystems; reactions are grouped by the subsystem or pathway that their identifiers have in BiGG, VMH, KEGG or MetaCyc, so a group may be only a fragment of its pathway.
Gene identifiers with a prefix, such as pcq:PcP3B5_23350, appear to be sequence matches in KEGG and can belong to other species.

1. 4-fluorobenzoate,NADH:oxygen oxidoreductase (1,2-hydroxylating), EC 1.14.12.10
   4-Fluorobenzoate + NADH + O2 + H+ <=> 4-Fluorocyclohexadiene-cis,cis-1,2-diol-1-carboxylate + NAD  (cytosol)
   Genes: pcq:PcP3B5_23350

2. 2-fluorobenzoate,NADH:oxygen oxidoreductase (1,2-hydroxylating), EC 1.14.12.10
   2-Fluorobenzoate + NADH + O2 + H+ <=> 2-Fluorocyclohexadiene-cis,cis-1,2-diol-1-carboxylate + NAD  (cytosol)
   Genes: pcq:PcP3B5_23350

3. 3-fluorobenzoate,NADH:oxygen oxidoreductase (1,2-hydroxylating), EC 1.14.12.10
   3-Fluorobenzoate + NADH + O2 + H+ <=> 3-Fluorocyclohexadiene-cis,cis-1,2-diol-1-carboxylate + NAD  (cytosol)
   Genes: pcq:PcP3B5_23350

4. 2-fluorobenzoate,NADH:oxygen oxidoreductase (1,2-hydroxylating), EC 1.14.12.10
   NADH + O2 + H+ + 2-Fluorobenzoate <=> 6-Fluorocyclohexadiene-cis,cis-1,2-diol-1-carboxylate + NAD  (cytosol)
   Genes: pcq:PcP3B5_23350

5. 3-fluorobenzoate,NADH:oxygen oxidoreductase (1,2-hydroxylating), EC 1.14.12.10
   NADH + O2 + H+ + 3-Fluorobenzoate <=> 5-Fluorocyclohexadiene-cis,cis-1,2-diol-1-carboxylate + NAD  (cytosol)
   Genes: pcq:PcP3B5_23350

6. 5-fluoromuconolactone lactonohydrolase, EC 3.1.1.45
   5-Fluoromuconolactone + H2O <=> F- + 2 H+ + Maleylacetate  (cytosol)
   Genes: llu:AKJ09_01258

7. 4-fluoromuconolactone lactonohydrolase, EC 3.1.1.45
   4-Fluoromuconolactone + H2O <=> 2 H+ + F- + Maleylacetate  (cytosol)
   Genes: llu:AKJ09_01258